Histidine metabolism in Roseburia intestinalis XB6B4
Subsystem of Path2Models BMID000000142310, a genome-scale metabolic model of Roseburia intestinalis XB6B4. It holds 10 reactions and 10 genes.
The model assigns no subsystems; reactions are grouped by the KEGG pathway of their KEGG reaction, so a group may be only a fragment of its pathway. Arrows are two-way because the pipeline did not curate directions.

- ATP + 5-phosphoribosyl diphosphate <=> diphosphate(3-) + 1-(5-phospho-D-ribosyl)-ATP in the intracellular. 1-(5-phospho-D-ribosyl)-ATP:diphosphate phospho-alpha-D-ribosyl-transferase (EC 2.4.2.17), encoded by RO1_14080 or RO1_14090.
- H(+) + diphosphate(3-) + 1-(5-phosphoribosyl)-5'-AMP <=> 1-(5-phospho-D-ribosyl)-ATP + H2O in the intracellular. Phosphoribosyl-ATP pyrophosphohydrolase (EC 3.6.1.31), encoded by RO1_14130.
- 3-(imidazol-4-yl)-2-oxopropyl phosphate(2-) + L-glutamate <=> L-histidinol phosphate(1-) + 2-oxoglutarate in the intracellular. 5-Amino-2-oxopentanoate:2-oxoglutarate aminotransferase (EC 2.6.1.9), encoded by RO1_26560.
- L-histidinol(1+) + phosphate <=> L-histidinol phosphate(1-) + H2O in the intracellular. L-Histidinol-phosphate phosphohydrolase (EC 3.1.3.15), encoded by RO1_27420.
- 3-(imidazol-4-yl)-2-oxopropyl phosphate(2-) + H2O <=> D-erythro-1-(imidazol-4-yl)glycerol 3-phosphate(2-) in the intracellular. D-erythro-1-(Imidazol-4-yl)glycerol 3-phosphate hydro-lyase (EC 4.2.1.19), encoded by RO1_14110.
- H(+) + D-erythro-1-(imidazol-4-yl)glycerol 3-phosphate(2-) + 5-amino-1-(5-phospho-D-ribosyl)imidazole-4-carboxamide(2-) + L-glutamate <=> 5-[(5-phospho-1-deoxy-D-ribulos-1-ylimino)methylamino]-1-(5-phospho-D-ribosyl)imidazole-4-carboxamide + L-glutamine zwitterion in the intracellular. R04558 (EC 2.4.2.-, 4.1.3.-), encoded by RO1_22350 or RO1_22340.
- 1-(5-phospho-D-ribosyl)-5-[(5-phospho-D-ribosylamino)methylideneamino]imidazole-4-carboxamide(4-) <=> 5-[(5-phospho-1-deoxy-D-ribulos-1-ylimino)methylamino]-1-(5-phospho-D-ribosyl)imidazole-4-carboxamide in the intracellular. N-(5'-Phospho-D-ribosylformimino)-5-amino-1- (5''-phospho-D-ribosyl)-4-imidazolecarboxamide ketol-isomerase (EC 5.3.1.16), encoded by RO1_05120.
- 1-(5-phospho-D-ribosyl)-5-[(5-phospho-D-ribosylamino)methylideneamino]imidazole-4-carboxamide(4-) <=> 1-(5-phosphoribosyl)-5'-AMP + H2O in the intracellular. 1-(5-phospho-D-ribosyl)-AMP 1,6-hydrolase (EC 3.5.4.19), encoded by RO1_14130.
- H2O + L-histidinal + NAD(+) <=> 2 H(+) + NADH(2-) + L-histidine zwitterion in the intracellular. L-histidinal:NAD+ oxidoreductase (EC 1.1.1.23), encoded by RO1_14100.
- H(+) + NADH(2-) + L-histidinal <=> L-histidinol(1+) + NAD(+) in the intracellular. L-Histidinol:NAD+ oxidoreductase (EC 1.1.1.23), encoded by RO1_14100.

Genes: RO1_14080, RO1_14090, RO1_14100, RO1_27420, RO1_26560, RO1_14110, RO1_05120, RO1_14130, RO1_22350, RO1_22340